One subsystem of AGORA2 Streptococcus agalactiae GB00999, a genome-scale metabolic model of Streptococcus agalactiae GB00999, version 2.01: 6 reactions and 6 genes.

reaction | equation | compartment | EC | gene rule | PMID
Lysine biosynthesis AAA pathway 2/AcetylCoA to Lysine | N2-Acetyl-L-aminoadipyl-delta-phosphate + NADPH → N2-Acetyl-L-aminoadipate semialdehyde + NADP+ + phosphate | cytosol | - | WP_000542448.1 or SAG0378_RS0109665 | -
Acetyl-L,L-diaminopimelate aminotransferase | 2-Oxoglutarate + N6-Acetyl-LL-2,6-diaminoheptanedioate ⇌ N Acetyl L 2 amino 6 oxopimelate + L-glutamate | cytosol | 2.6.1.- | 1154969.3.2038.peg or 1154969.3.2039.peg | -
N2-(D-1-carboxylethyl)-L-lysine:NADP+ oxidoreductase (L-lysine-forming) | H2O + Lysopine + NADP+ ⇌ H+ + L-lysine + NADPH + Pyruvate | cytosol | - | SAG0378_RS0100375 or WP_017771509.1 | -
dihydrodipicolinate synthase | L-Aspartate 4-semialdehyde + Pyruvate → 2,3-Dihydrodipicolinate + 2 H2O + H+ | cytosol | 4.3.3.7 | - | -
dihydrodipicolinate reductase (NADPH) | 2,3-Dihydrodipicolinate + H+ + NADPH → NADP+ + 2,3,4,5-Tetrahydrodipicolinate | cytosol | 1.3.1.26 | - | -
2,3,4,5-Tetrahydrodipicolinate conversion to L-2-Amino-6-oxopimelate (spontaneous) | H2O + H+ + 2,3,4,5-Tetrahydrodipicolinate → L-2-Amino-6-oxopimelate | cytosol | - | - | -

Subsystem: Lysine metabolism